Pathway: Metabolic pathways - Mycobacterium tuberculosis CCDC5180 (part 5 of 8)
KEGG pathway mtl01100
Organism: Mycobacterium tuberculosis CCDC5180 (Prokaryotes > Bacteria > Actinomycetota > Mycobacterium)
Derived from the reference map by orthology, which does not show that the pathway is active here.

Mycolic acid biosynthesis, meromycolic acid + alpha-carboxyacyl-CoA + trehalose => TMM => TDM/mAGP/GMM (module M00887, partly present)
2. New starting compound: Meromycolic acid <=> Meromycoloyl-[acp Pks13]. ATP + Meromycolic acid + Acyl-carrier protein <=> AMP + Diphosphate + Meromycoloyl-[acp Pks13] (R13274, EC 6.2.1.-). Catalysed by fatty acyl-AMP ligase FadD32: CCDC5180_3479.
3. Meromycoloyl-[acp Pks13] + Very-long-chain alpha-carboxyacyl-CoA + alpha,alpha-Trehalose <=> Trehalose mycolic-beta-ketoester. Meromycoloyl-[acp] + Very-long-chain alpha-carboxyacyl-CoA + alpha,alpha-Trehalose <=> Trehalose mycolic-beta-ketoester + CoA + CO2 + Acyl-carrier protein (R13275). Catalysed by polyketide synthase 13: CCDC5180_3478.
4. Trehalose mycolic-beta-ketoester <=> Trehalose monomycolate. Trehalose monomycolate + NADP+ <=> Trehalose mycolic-beta-ketoester + NADPH + H+ (R13276). Catalysed by mycolic acid reductase: CCDC5180_2285.
5. Trehalose monomycolate <=> Trehalose dimycolate. 2 Trehalose monomycolate <=> alpha,alpha-Trehalose + Trehalose dimycolate (R13277, EC 2.3.1.122). Catalysed by diacylglycerol O-acyltransferase / trehalose O-mycolyltransferase / mycolyltransferase Ag85: CCDC5180_0113, CCDC5180_1721, CCDC5180_3482.
6. From the product of step 4: Trehalose monomycolate <=> mAGP. Trehalose monomycolate + AGP <=> alpha,alpha-Trehalose + mAGP (R13278, EC 2.3.1.-). Catalysed by diacylglycerol O-acyltransferase / trehalose O-mycolyltransferase / mycolyltransferase Ag85: CCDC5180_0113, CCDC5180_1721, CCDC5180_3482.
7. From the product of step 4: Trehalose monomycolate + D-Glucose <=> Glucose monomycolate. Trehalose monomycolate + D-Glucose <=> alpha,alpha-Trehalose + Glucose monomycolate (R13280, EC 2.3.1.-). Catalysed by diacylglycerol O-acyltransferase / trehalose O-mycolyltransferase / mycolyltransferase Ag85: CCDC5180_0113, CCDC5180_1721, CCDC5180_3482.

Tryptophan biosynthesis, chorismate => tryptophan (module M00023, partly present)
1. Chorismate <=> Anthranilate. Chorismate + Ammonia <=> Anthranilate + Pyruvate + H2O (R00985, EC 4.1.3.27). Catalysed by anthranilate synthase component I: CCDC5180_1474. Alternatively: Chorismate + L-Glutamine <=> Anthranilate + Pyruvate + L-Glutamate (R00986, EC 4.1.3.27). Catalysed by anthranilate synthase component I: CCDC5180_1474.
2. Anthranilate <=> N-(5-Phospho-D-ribosyl)anthranilate. Reaction R01073. No gene is listed for this step.
3. N-(5-Phospho-D-ribosyl)anthranilate <=> 1-(2-Carboxyphenylamino)-1-deoxy-D-ribulose 5-phosphate (R03509, EC 5.3.1.24). Catalysed by phosphoribosyl isomerase A: CCDC5180_1468.
4. 1-(2-Carboxyphenylamino)-1-deoxy-D-ribulose 5-phosphate <=> Indoleglycerol phosphate. 1-(2-Carboxyphenylamino)-1-deoxy-D-ribulose 5-phosphate <=> Indoleglycerol phosphate + CO2 + H2O (R03508, EC 4.1.1.48). Catalysed by indole-3-glycerol phosphate synthase: CCDC5180_1476.
5. Indoleglycerol phosphate <=> L-Tryptophan. L-Serine + Indoleglycerol phosphate <=> L-Tryptophan + D-Glyceraldehyde 3-phosphate + H2O (R02722, EC 4.2.1.20). Catalysed by tryptophan synthase alpha chain: CCDC5180_1478; tryptophan synthase beta chain: CCDC5180_1477.

Trehalose biosynthesis, D-glucose-1P => trehalose (module M00565, partly present)
1. D-Glucose 1-phosphate <=> ADP-glucose. Reaction R00948 (CCDC5180_1113), as in step 3 of module M00854.
2. ADP-glucose <=> Amylose. Reaction R02421. No gene is listed for this step.
3. Amylose <=> Starch. Reaction R02110 (CCDC5180_1220, CCDC5180_2752), as in step 5 of module M00854.
4. Starch <=> Maltodextrin. Starch + n H2O <=> (n+1) Maltodextrin (R11261, EC 3.2.1.68). Catalysed by isoamylase: CCDC5180_1447.
5. Maltodextrin <=> 1-alpha-D-[(1->4)-alpha-D-Glucosyl](n-1)-alpha-D-glucopyranoside (R01824, EC 5.4.99.15). Catalysed by (1->4)-alpha-D-glucan 1-alpha-D-glucosylmutase: CCDC5180_1446.
6. 1-alpha-D-[(1->4)-alpha-D-Glucosyl](n-1)-alpha-D-glucopyranoside <=> alpha,alpha-Trehalose. 1-alpha-D-[(1->4)-alpha-D-Glucosyl](n-1)-alpha-D-glucopyranoside + H2O <=> alpha,alpha-Trehalose + Maltodextrin (R11256, EC 3.2.1.141). Catalysed by maltooligosyltrehalose trehalohydrolase: CCDC5180_1445.

Molybdenum cofactor biosynthesis, GTP => molybdenum cofactor (module M00880, partly present)
1. GTP <=> (8S)-3',8-Cyclo-7,8-dihydroguanosine 5'-triphosphate. GTP + S-Adenosyl-L-methionine + Reduced acceptor <=> (8S)-3',8-Cyclo-7,8-dihydroguanosine 5'-triphosphate + 5'-Deoxyadenosine + L-Methionine + Acceptor (R09394, EC 4.1.99.22). Catalysed by GTP 3',8-cyclase: CCDC5180_0795, CCDC5180_2828, CCDC5180_3034.
2. (8S)-3',8-Cyclo-7,8-dihydroguanosine 5'-triphosphate <=> Precursor Z. (8S)-3',8-Cyclo-7,8-dihydroguanosine 5'-triphosphate + H2O <=> Precursor Z + Diphosphate (R11372, EC 4.6.1.17). Catalysed by cyclic pyranopterin monophosphate synthase: CCDC5180_0791, CCDC5180_2829, CCDC5180_3033.
3. Precursor Z <=> Molybdopterin. Precursor Z + 2 Thiocarboxy-[sulfur-carrier protein] <=> Molybdopterin + 2 Sulfur-carrier protein (R09395, EC 2.8.1.12). Catalysed by molybdopterin synthase catalytic subunit: CCDC5180_0793, CCDC5180_2834; MoaE-MoaD fusion protein: CCDC5180_3032.
4. Molybdopterin <=> Adenylated molybdopterin. Reaction R09726. No gene is listed for this step.
5. Adenylated molybdopterin <=> Molybdoenzyme molybdenum cofactor. Adenylated molybdopterin + Molybdate <=> Molybdoenzyme molybdenum cofactor + AMP + H2O (R09735, EC 2.10.1.1). Catalysed by molybdopterin molybdotransferase: CCDC5180_0404, CCDC5180_0910.

Phenylalanine biosynthesis, chorismate => phenylpyruvate => phenylalanine (module M00024, partly present)
1. Chorismate <=> Prephenate (R01715, EC 5.4.99.5). Catalysed by chorismate mutase: CCDC5180_1720.
2. Prephenate <=> Phenylpyruvate. Prephenate <=> Phenylpyruvate + H2O + CO2 (R01373, EC 4.2.1.51). Catalysed by prephenate dehydratase: CCDC5180_3516.
3. Phenylpyruvate <=> L-Phenylalanine. L-Phenylalanine + 2-Oxoglutarate <=> Phenylpyruvate + L-Glutamate (R00694, EC 2.6.1.9). Catalysed by histidinol-phosphate aminotransferase: CCDC5180_1465, CCDC5180_2041, CCDC5180_3450.

Tyrosine biosynthesis, chorismate => HPP => tyrosine (module M00025, partly present)
1. Chorismate <=> Prephenate. Reaction R01715 (CCDC5180_1720), as in step 1 of module M00024.
2. Prephenate <=> 3-(4-Hydroxyphenyl)pyruvate. Prephenate + NAD+ <=> 3-(4-Hydroxyphenyl)pyruvate + CO2 + NADH + H+ (R01728, EC 1.3.1.12). Catalysed by prephenate dehydrogenase: CCDC5180_3434.
3. 3-(4-Hydroxyphenyl)pyruvate <=> L-Tyrosine. L-Tyrosine + 2-Oxoglutarate <=> 3-(4-Hydroxyphenyl)pyruvate + L-Glutamate (R00734, EC 2.6.1.9). Catalysed by histidinol-phosphate aminotransferase: CCDC5180_1465, CCDC5180_2041, CCDC5180_3450.

Methionine degradation (module M00035, partly present)
1. L-Methionine <=> S-Adenosyl-L-methionine. Orthophosphate + Diphosphate + S-Adenosyl-L-methionine <=> ATP + L-Methionine + H2O (R00177, EC 2.5.1.6). Catalysed by S-adenosylmethionine synthetase: CCDC5180_1281.
2. S-Adenosyl-L-methionine <=> S-Adenosyl-L-homocysteine. Reaction R04858. No gene is listed for this step.
3. S-Adenosyl-L-homocysteine <=> L-Homocysteine. S-Adenosyl-L-homocysteine + H2O <=> Adenosine + L-Homocysteine (R00192, EC 3.13.2.1). Catalysed by adenosylhomocysteinase: CCDC5180_2961.
4. L-Serine + L-Homocysteine <=> L-Cystathionine. L-Serine + L-Homocysteine <=> L-Cystathionine + H2O (R01290, EC 4.2.1.22). Catalysed by cystathionine beta-synthase: CCDC5180_0987.

C1-unit interconversion, prokaryotes (module M00140, partly present)
1. Tetrahydrofolate <=> 5,10-Methylenetetrahydrofolate. 5,10-Methylenetetrahydrofolate + Glycine + H2O <=> Tetrahydrofolate + L-Serine (R00945, EC 2.1.2.1). Catalysed by glycine hydroxymethyltransferase: CCDC5180_0064, CCDC5180_1001.
2. 5,10-Methylenetetrahydrofolate <=> 5,10-Methenyltetrahydrofolate. 5,10-Methylenetetrahydrofolate + NADP+ <=> 5,10-Methenyltetrahydrofolate + NADPH (R01220, EC 1.5.1.5). Catalysed by methylenetetrahydrofolate dehydrogenase (NADP+) / methenyltetrahydrofolate cyclohydrolase: CCDC5180_3061.
3. 5,10-Methenyltetrahydrofolate <=> 10-Formyltetrahydrofolate. 5,10-Methenyltetrahydrofolate + H2O <=> 10-Formyltetrahydrofolate + H+ (R01655, EC 3.5.4.9). Catalysed by methylenetetrahydrofolate dehydrogenase (NADP+) / methenyltetrahydrofolate cyclohydrolase: CCDC5180_3061.
4. 10-Formyltetrahydrofolate <=> Tetrahydrofolate. Reaction R00943. No gene is listed for this step.

Isoleucine biosynthesis, pyruvate => 2-oxobutanoate (module M00535, partly present)
1. Pyruvate <=> (R)-2-Methylmalate. Reaction R07399. No gene is listed for this step.
2. (R)-2-Methylmalate <=> 2-Methylmaleate. (R)-2-Methylmalate <=> 2-Methylmaleate + H2O (R03896, EC 4.2.1.35). Catalysed by 3-isopropylmalate/(R)-2-methylmalate dehydratase large subunit: CCDC5180_2709; 3-isopropylmalate/(R)-2-methylmalate dehydratase small subunit: CCDC5180_2708.
3. 2-Methylmaleate <=> D-erythro-3-Methylmalate. 2-Methylmaleate + H2O <=> D-erythro-3-Methylmalate (R03898, EC 4.2.1.35). Catalysed by 3-isopropylmalate/(R)-2-methylmalate dehydratase large subunit: CCDC5180_2709; 3-isopropylmalate/(R)-2-methylmalate dehydratase small subunit: CCDC5180_2708.
4. D-erythro-3-Methylmalate <=> 2-Oxobutanoate. 2-Oxobutanoate + CO2 + NADH + H+ <=> D-erythro-3-Methylmalate + NAD+ (R00994, EC 1.1.1.85). Catalysed by 3-isopropylmalate dehydrogenase: CCDC5180_2715.

Thiamine salvage pathway, HMP/HET => TMP (module M00899, partly present)
1. 5-(2-Hydroxyethyl)-4-methylthiazole <=> 4-Methyl-5-(2-phosphooxyethyl)thiazole. Reaction R04448. No gene is listed for this step.
2. New starting compound: 4-Amino-5-hydroxymethyl-2-methylpyrimidine <=> 4-Amino-2-methyl-5-(phosphooxymethyl)pyrimidine. ATP + 4-Amino-5-hydroxymethyl-2-methylpyrimidine <=> ADP + 4-Amino-2-methyl-5-(phosphooxymethyl)pyrimidine (R03471, EC 2.7.1.49). Catalysed by hydroxymethylpyrimidine/phosphomethylpyrimidine kinase: CCDC5180_0390.
3. 4-Amino-2-methyl-5-(phosphooxymethyl)pyrimidine <=> 4-Amino-5-hydroxymethyl-2-methylpyrimidine diphosphate. Reaction R04509 (CCDC5180_0390), as in step 7 of module M00895.
4. 4-Amino-5-hydroxymethyl-2-methylpyrimidine diphosphate + 4-Methyl-5-(2-phosphooxyethyl)thiazole <=> Thiamin monophosphate. 4-Amino-5-hydroxymethyl-2-methylpyrimidine diphosphate + 4-Methyl-5-(2-phosphooxyethyl)thiazole <=> Diphosphate + Thiamin monophosphate (R03223, EC 2.5.1.3). Catalysed by thiamine-phosphate pyrophosphorylase: CCDC5180_0383.

GABA biosynthesis, eukaryotes, putrescine => GABA (module M00135, partly present)
1. Putrescine <=> N-Acetylputrescine. Reaction R01156. No gene is listed for this step.
2. N-Acetylputrescine <=> N4-Acetylaminobutanal. N-Acetylputrescine + H2O + Oxygen <=> N4-Acetylaminobutanal + Ammonia + Hydrogen peroxide (R04025, EC 1.4.3.4). Catalysed by monoamine oxidase: CCDC5180_2886.
3. N4-Acetylaminobutanal <=> 4-Acetamidobutanoate. N4-Acetylaminobutanal + NAD+ + H2O <=> 4-Acetamidobutanoate + NADH + H+ (R05050, EC 1.2.1.3). Catalysed by aldehyde dehydrogenase (NAD+): CCDC5180_0132, CCDC5180_0206, CCDC5180_0702.
4. 4-Acetamidobutanoate <=> 4-Aminobutanoate. Reaction R01987. No gene is listed for this step.

Glycogen degradation, glycogen => glucose-6P (module M00855, partly present)
1. Starch <=> D-Glucose 1-phosphate. Starch + Orthophosphate <=> Amylose + D-Glucose 1-phosphate (R02111, EC 2.4.1.1). Catalysed by glycogen phosphorylase: CCDC5180_1222; 4-alpha-glucanotransferase: CCDC5180_1624.
2. D-Glucose 1-phosphate <=> D-Glucose 6-phosphate (R08639, EC 5.4.2.2). Catalysed by phosphoglucomutase: CCDC5180_2789.

GDP-DDmanHep biosynthesis, sedoheptulose-7P => GDP-DDmanHep (module M01028, partly present)
1. Sedoheptulose 7-phosphate <=> D-glycero-alpha-D-manno-Heptose 7-phosphate (R09769, EC 5.3.1.28). Catalysed by D-sedoheptulose 7-phosphate isomerase: CCDC5180_0099.
2. D-glycero-alpha-D-manno-Heptose 7-phosphate <=> D-glycero-alpha-D-manno-Heptose 1,7-bisphosphate. D-glycero-alpha-D-manno-Heptose 7-phosphate + ATP <=> D-glycero-alpha-D-manno-Heptose 1,7-bisphosphate + ADP (R09770, EC 2.7.1.168). Catalysed by D-glycero-alpha-D-manno-heptose-7-phosphate kinase: CCDC5180_0100.
3. D-glycero-alpha-D-manno-Heptose 1,7-bisphosphate <=> D-glycero-alpha-D-manno-Heptose 1-phosphate. Reaction R09771. No gene is listed for this step.
4. D-glycero-alpha-D-manno-Heptose 1-phosphate <=> GDP-D-glycero-alpha-D-manno-heptose. Reaction R09772. No gene is listed for this step.

Further reactions
* Obtusifoliol <=> 4alpha-Methyl-5alpha-ergosta-8,14,24(28)-trien-3beta-ol. Obtusifoliol + 3 [Reduced NADPH---hemoprotein reductase] + 3 Oxygen <=> 4alpha-Methyl-5alpha-ergosta-8,14,24(28)-trien-3beta-ol + Formate + 3 [Oxidized NADPH---hemoprotein reductase] + 4 H2O (R05731, EC 1.14.14.154). Catalysed by sterol 14alpha-demethylase: CCDC5180_0698.
* 3-Hydroxypropionyl-CoA <=> Propenoyl-CoA. 3-Hydroxypropionyl-CoA <=> Propenoyl-CoA + H2O (R03045, EC 4.2.1.17). Catalysed by enoyl-CoA hydratase: CCDC5180_0980, CCDC5180_1360, CCDC5180_2263, CCDC5180_2761; 3-hydroxyacyl-CoA dehydrogenase / enoyl-CoA hydratase / 3-hydroxybutyryl-CoA epimerase: CCDC5180_0788.
* Lanosterol <=> 4,4-Dimethyl-5alpha-cholesta-8,14,24-trien-3beta-ol. Lanosterol + 3 [Reduced NADPH---hemoprotein reductase] + 3 Oxygen <=> 4,4-Dimethyl-5alpha-cholesta-8,14,24-trien-3beta-ol + Formate + 3 [Oxidized NADPH---hemoprotein reductase] + 4 H2O (R05640, EC 1.14.14.154). Catalysed by sterol 14alpha-demethylase: CCDC5180_0698.
* 2-Hydroxy-2,4-pentadienoate <=> 4-Hydroxy-2-oxopentanoate. 2-Hydroxy-2,4-pentadienoate + H2O <=> 4-Hydroxy-2-oxopentanoate (R02601, EC 4.2.1.80). Catalysed by 2-keto-4-pentenoate hydratase: CCDC5180_3229.
* 4-Hydroxy-2-oxopentanoate <=> Pyruvate + Acetaldehyde. Acetaldehyde + Pyruvate <=> 4-Hydroxy-2-oxopentanoate (R00750, EC 4.1.3.39). Catalysed by 4-hydroxy 2-oxovalerate aldolase: CCDC5180_3165, CCDC5180_3227.
* Acetaldehyde <=> Acetyl-CoA. Acetaldehyde + CoA + NAD+ <=> Acetyl-CoA + NADH + H+ (R00228, EC 1.2.1.10). Catalysed by acetaldehyde dehydrogenase: CCDC5180_3228.
* 3-Oxo-OPC8-CoA <=> OPC6-CoA. OPC6-CoA + Acetyl-CoA <=> CoA + 3-Oxo-OPC8-CoA (R07891, EC 2.3.1.16). Catalysed by acetyl-CoA acyltransferase: CCDC5180_2529.
* 3-Oxo-OPC6-CoA <=> OPC4-CoA. OPC4-CoA + Acetyl-CoA <=> CoA + 3-Oxo-OPC6-CoA (R07895, EC 2.3.1.16). Catalysed by acetyl-CoA acyltransferase: CCDC5180_2529.
* 3-Oxo-OPC4-CoA <=> (+)-7-Isojasmonic acid CoA. (+)-7-Isojasmonic acid CoA + Acetyl-CoA <=> CoA + 3-Oxo-OPC4-CoA (R07899, EC 2.3.1.16). Catalysed by acetyl-CoA acyltransferase: CCDC5180_2529.
* (2S)-Ethylmalonyl-CoA <=> (2R)-Ethylmalonyl-CoA (R09979, EC 5.1.99.1). Catalysed by methylmalonyl-CoA/ethylmalonyl-CoA epimerase: CCDC5180_1216.
* 2-Oxoglutarate <=> L-Glutamate. L-Glutamate + NADP+ + H2O <=> 2-Oxoglutarate + Ammonia + NADPH + H+ (R00248, EC 1.4.1.13). Catalysed by glutamate synthase (NADPH) large chain: CCDC5180_3535; glutamate synthase (NADPH) small chain: CCDC5180_3534.
* D-Erythrose 4-phosphate + Glycerone phosphate <=> Sedoheptulose 1,7-bisphosphate. Sedoheptulose 1,7-bisphosphate <=> Glycerone phosphate + D-Erythrose 4-phosphate (R01829, EC 4.1.2.13). Catalysed by fructose-bisphosphate aldolase, class II: CCDC5180_0336.
* S-Adenosylmethioninamine <=> 5'-Methylthioadenosine. S-Adenosylmethioninamine + Putrescine <=> 5'-Methylthioadenosine + Spermidine (R01920, EC 2.5.1.16). Catalysed by spermidine synthase: CCDC5180_2370.
* 5'-Methylthioadenosine <=> 5-Methylthio-D-ribose. 5'-Methylthioadenosine + H2O <=> Adenine + 5-Methylthio-D-ribose (R01401, EC 3.2.2.9). Catalysed by adenosylhomocysteine nucleosidase: CCDC5180_0082.
* 5'-Methylthioadenosine <=> S-Methyl-5-thio-D-ribose 1-phosphate. 5'-Methylthioadenosine + Orthophosphate <=> Adenine + S-Methyl-5-thio-D-ribose 1-phosphate (R01402, EC 2.4.2.28). Catalysed by 5'-methylthioadenosine phosphorylase: CCDC5180_0495; purine-nucleoside/S-methyl-5'-thioadenosine phosphorylase / adenosine deaminase: CCDC5180_1960.
* Cobalt-sirohydrochlorin <=> Cobalt-factor III. Cobalt-sirohydrochlorin + S-Adenosyl-L-methionine <=> Cobalt-factor III + S-Adenosyl-L-homocysteine (R05808, EC 2.1.1.151). Catalysed by precorrin-2 C20-methyltransferase / precorrin-3B C17-methyltransferase: CCDC5180_1887.
* Cobalt-precorrin 4 <=> Cobalt-precorrin 5A. Cobalt-precorrin 4 + S-Adenosyl-L-methionine <=> Cobalt-precorrin 5A + S-Adenosyl-L-homocysteine (R05810, EC 2.1.1.271). Catalysed by precorrin-4/cobalt-precorrin-4 C11-methyltransferase: CCDC5180_1891.
* Cobalt-precorrin 6 <=> Cobalt-dihydro-precorrin 6. Cobalt-precorrin 6 + NADH + H+ <=> Cobalt-dihydro-precorrin 6 + NAD+ (R05812, EC 1.3.1.106). Catalysed by precorrin-6A/cobalt-precorrin-6A reductase: CCDC5180_1890.
* Cobalt-dihydro-precorrin 6 <=> Cobalt-precorrin 7. Cobalt-dihydro-precorrin 6 + S-Adenosyl-L-methionine <=> Cobalt-precorrin 7 + S-Adenosyl-L-homocysteine + CO2 (R07774, EC 2.1.1.196). Catalysed by precorrin-6B C5,15-methyltransferase / cobalt-precorrin-6B C5,C15-methyltransferase: CCDC5180_1892.
* Cobalt-precorrin 7 <=> Cobalt-precorrin 8. Cobalt-precorrin 7 + S-Adenosyl-L-methionine <=> Cobalt-precorrin 8 + S-Adenosyl-L-homocysteine (R07775, EC 2.1.1.289). Catalysed by precorrin-6B C5,15-methyltransferase / cobalt-precorrin-6B C5,C15-methyltransferase: CCDC5180_1892.
* Cobalt-precorrin 8 <=> Cobyrinate (R05814, EC 5.4.99.60). Catalysed by precorrin-8X/cobalt-precorrin-8 methylmutase: CCDC5180_1886.
* Cobyrinate <=> Cob(II)yrinate a,c diamide. Cobyrinate + 2 L-Glutamine + 2 ATP + 2 H2O <=> Cob(II)yrinate a,c diamide + 2 L-Glutamate + 2 ADP + 2 Orthophosphate (R05815, EC 6.3.5.11). Catalysed by cobyrinic acid a,c-diamide synthase: CCDC5180_2577.
* Geranylgeranyl diphosphate <=> Prephytoene diphosphate. 2 Geranylgeranyl diphosphate <=> Diphosphate + Prephytoene diphosphate (R02065, EC 2.5.1.32). Catalysed by 15-cis-phytoene synthase: CCDC5180_3096.
* Prephytoene diphosphate <=> 15-cis-Phytoene. Prephytoene diphosphate <=> Diphosphate + 15-cis-Phytoene (R04218, EC 2.5.1.32). Catalysed by 15-cis-phytoene synthase: CCDC5180_3096.
* Dolichyl phosphate D-mannose + [Protein]-L-serine <=> (Man)1 (Ser/Thr)1. Dolichyl phosphate D-mannose + [Protein]-L-serine <=> Dolichyl phosphate + G13027 (R07620, EC 2.4.1.109). Catalysed by dolichyl-phosphate-mannose-protein mannosyltransferase: CCDC5180_0918.
* 5-Aminopentanoate <=> 5-Oxopentanoate. 5-Aminopentanoate + 2-Oxoglutarate <=> 5-Oxopentanoate + L-Glutamate (R02274, EC 2.6.1.48). Catalysed by 4-aminobutyrate aminotransferase / (S)-3-amino-2-methylpropionate transaminase / 5-aminovalerate transaminase: CCDC5180_2358.
* 5-Oxopentanoate <=> Glutarate. 5-Oxopentanoate + NAD+ + H2O <=> Glutarate + NADH + H+ (R02401, EC 1.2.1.20). Catalysed by succinate-semialdehyde dehydrogenase / glutarate-semialdehyde dehydrogenase: CCDC5180_0217, CCDC5180_1590.
* Glutaryl-CoA <=> Crotonoyl-CoA. Glutaryl-CoA + Electron-transferring flavoprotein <=> Crotonoyl-CoA + Reduced electron-transferring flavoprotein + CO2 (R02488, EC 1.3.8.6). Catalysed by glutaryl-CoA dehydrogenase: CCDC5180_0370.
* L-2-Aminoadipate 6-semialdehyde <=> L-2-Aminoadipate (R13037). Catalysed by L-aminoadipate-semialdehyde dehydrogenase: CCDC5180_3002.
* D-Glycerate <=> 2-Phospho-D-glycerate. D-Glycerate + ATP <=> 2-Phospho-D-glycerate + ADP (R08572, EC 2.7.1.165). Catalysed by glycerate 2-kinase: CCDC5180_2013.
* 2-Phosphoglycolate <=> Glycolate. 2-Phosphoglycolate + H2O <=> Glycolate + Orthophosphate (R01334, EC 3.1.3.18). Catalysed by phosphoglycolate phosphatase: CCDC5180_2042.
* Glycolate + Oxygen <=> Glyoxylate + Hydrogen peroxide (R00475, EC 1.1.3.15). Catalysed by glycolate dehydrogenase FAD-linked subunit: CCDC5180_1152, CCDC5180_2083.
* 3-Ketoglutaryl-[acp] methyl ester <=> 3-Hydroxyglutaryl-[acp] methyl ester. 3-Ketoglutaryl-[acp] methyl ester + NADPH + H+ <=> 3-Hydroxyglutaryl-[acp] methyl ester + NADP+ (R10116, EC 1.1.1.100). Catalysed by 3-oxoacyl-[acyl-carrier protein] reductase: CCDC5180_0224, CCDC5180_1241, CCDC5180_3252.
* 3-Ketopimeloyl-[acp] methyl ester <=> 3-Hydroxypimeloyl-[acp] methyl ester. 3-Ketopimeloyl-[acp] methyl ester + NADPH + H+ <=> 3-Hydroxypimeloyl-[acp] methyl ester + NADP+ (R10120, EC 1.1.1.100). Catalysed by 3-oxoacyl-[acyl-carrier protein] reductase: CCDC5180_0224, CCDC5180_1241, CCDC5180_3252.
* Guanosine <=> alpha-D-Ribose 1-phosphate. Guanosine + Orthophosphate <=> Guanine + alpha-D-Ribose 1-phosphate (R02147, EC 2.4.2.1). Catalysed by purine-nucleoside phosphorylase: CCDC5180_3016; purine-nucleoside/S-methyl-5'-thioadenosine phosphorylase / adenosine deaminase: CCDC5180_1960.
* D-Ribulose 1-phosphate <=> Glycerone phosphate. D-Ribulose 1-phosphate <=> Glycerone phosphate + Glycolaldehyde (R12696, EC 4.1.2.17). Catalysed by L-fuculose-phosphate aldolase: CCDC5180_0664.
* 2-Methoxy-6-all-trans-polyprenyl-1,4-benzoquinol <=> 5-Methoxy-2-methyl-3-(all-trans-polyprenyl)benzene-1,4-diol. S-Adenosyl-L-methionine + 2-Methoxy-6-all-trans-polyprenyl-1,4-benzoquinol <=> S-Adenosyl-L-homocysteine + 5-Methoxy-2-methyl-3-(all-trans-polyprenyl)benzene-1,4-diol (R09737, EC 2.1.1.201). Catalysed by demethylmenaquinone methyltransferase / 2-methoxy-6-polyprenyl-1,4-benzoquinol methylase: CCDC5180_0516.
* UDP-glucose <=> UDP-glucuronate. UDP-glucose + H2O + 2 NAD+ <=> UDP-glucuronate + 2 NADH + 2 H+ (R00286, EC 1.1.1.22). Catalysed by UDPglucose 6-dehydrogenase: CCDC5180_0297.
* D-Xylulose <=> D-Xylulose 5-phosphate. ATP + D-Xylulose <=> ADP + D-Xylulose 5-phosphate (R01639, EC 2.7.1.17). Catalysed by xylulokinase: CCDC5180_0666.
* trans-Cinnamate <=> cis-3-(3-Carboxyethenyl)-3,5-cyclohexadiene-1,2-diol. trans-Cinnamate + Oxygen + NADH + H+ <=> cis-3-(3-Carboxyethenyl)-3,5-cyclohexadiene-1,2-diol + NAD+ (R06783, EC 1.14.12.19). Catalysed by 3-phenylpropionate/trans-cinnamate dioxygenase ferredoxin reductase component: CCDC5180_1704.
* 5-Carboxy-2-pentenoyl-CoA <=> (3S)-3-Hydroxyadipyl-CoA. 5-Carboxy-2-pentenoyl-CoA + H2O <=> (3S)-3-Hydroxyadipyl-CoA (R06942, EC 4.2.1.17). Catalysed by enoyl-CoA hydratase: CCDC5180_0980, CCDC5180_1360, CCDC5180_2263, CCDC5180_2761; 3-hydroxyacyl-CoA dehydrogenase / enoyl-CoA hydratase / 3-hydroxybutyryl-CoA epimerase: CCDC5180_0788.
* (3S)-3-Hydroxyadipyl-CoA <=> 3-Oxoadipyl-CoA. (3S)-3-Hydroxyadipyl-CoA + NAD+ <=> 3-Oxoadipyl-CoA + NADH + H+ (R06941, EC 1.1.1.157, 1.1.1.35). Catalysed by 3-hydroxybutyryl-CoA dehydrogenase: CCDC5180_0432, CCDC5180_1575; 3-hydroxyacyl-CoA dehydrogenase / enoyl-CoA hydratase / 3-hydroxybutyryl-CoA epimerase: CCDC5180_0788.
* 3-Oxoadipyl-CoA <=> Succinyl-CoA. Succinyl-CoA + Acetyl-CoA <=> CoA + 3-Oxoadipyl-CoA (R00829, EC 2.3.1.16). Catalysed by acetyl-CoA acyltransferase: CCDC5180_2529.
* Pyruvate <=> L-Alanine. L-Alanine + 2-Oxoglutarate <=> Pyruvate + L-Glutamate (R00258, EC 2.6.1.2). Catalysed by alanine-synthesizing transaminase: CCDC5180_0311.
* Anthraniloyl-CoA <=> 2-Methylquinolin-4-ol. Anthraniloyl-CoA + 2 Malonyl-CoA <=> 2-Methylquinolin-4-ol + 3 CO2 + 3 CoA (R12049, EC 2.3.1.-). Catalysed by acyl carrier protein: CCDC5180_2053.
* Indoleglycerol phosphate <=> Indole. Indoleglycerol phosphate <=> Indole + D-Glyceraldehyde 3-phosphate (R02340, EC 4.2.1.20). Catalysed by tryptophan synthase alpha chain: CCDC5180_1478; tryptophan synthase beta chain: CCDC5180_1477.
* Acetate <=> Acetyl-CoA. ATP + Acetate + CoA <=> AMP + Diphosphate + Acetyl-CoA (R00235, EC 6.2.1.1). Catalysed by acetyl-CoA synthetase: CCDC5180_3347.
* 2-Oxo-3-hydroxy-4-phosphobutanoate <=> O-Phospho-4-hydroxy-L-threonine. O-Phospho-4-hydroxy-L-threonine + 2-Oxoglutarate <=> 2-Oxo-3-hydroxy-4-phosphobutanoate + L-Glutamate (R05085, EC 2.6.1.52). Catalysed by phosphoserine aminotransferase: CCDC5180_0808.
* Pyridoxine phosphate <=> Pyridoxal phosphate. Pyridoxine phosphate + Oxygen <=> Hydrogen peroxide + Pyridoxal phosphate (R00278, EC 1.4.3.5). Catalysed by pyridoxamine 5'-phosphate oxidase: CCDC5180_2376.
* Adenosine <=> Inosine. Adenosine + H2O <=> Inosine + Ammonia (R01560, EC 3.5.4.4). Catalysed by adenosine deaminase: CCDC5180_3023; purine-nucleoside/S-methyl-5'-thioadenosine phosphorylase / adenosine deaminase: CCDC5180_1960.
* Inosine <=> Hypoxanthine. Inosine + Orthophosphate <=> Hypoxanthine + alpha-D-Ribose 1-phosphate (R01863, EC 2.4.2.1). Catalysed by purine-nucleoside phosphorylase: CCDC5180_3016; purine-nucleoside/S-methyl-5'-thioadenosine phosphorylase / adenosine deaminase: CCDC5180_1960.
* Thiamin monophosphate <=> Thiamine. Thiamin monophosphate + H2O <=> Thiamine + Orthophosphate (R02135, EC 3.1.3.100). Catalysed by ribosome biogenesis GTPase / thiamine phosphate phosphatase: CCDC5180_2941.
* 2-trans,6-trans-Farnesal <=> Farnesoic acid. 2-trans,6-trans-Farnesal + NAD+ + H2O <=> Farnesoic acid + NADH + H+ (R08146, EC 1.2.1.3). Catalysed by aldehyde dehydrogenase (NAD+): CCDC5180_0132, CCDC5180_0206, CCDC5180_0702.
* L-Threonine <=> 2-Oxobutanoate. L-Threonine <=> 2-Oxobutanoate + Ammonia (R00996, EC 4.3.1.19). Catalysed by threonine dehydratase: CCDC5180_1443.
* S-Adenosyl-L-homocysteine <=> S-Ribosyl-L-homocysteine. S-Adenosyl-L-homocysteine + H2O <=> S-Ribosyl-L-homocysteine + Adenine (R00194, EC 3.2.2.9). Catalysed by adenosylhomocysteine nucleosidase: CCDC5180_0082.
* (2R)-3-Sulfolactate <=> 3-Sulfopyruvate. (2R)-3-Sulfolactate + NAD+ <=> 3-Sulfopyruvate + NADH + H+ (R07136, EC 1.1.1.37). Catalysed by malate dehydrogenase: CCDC5180_1139.
* Sedoheptulose 7-phosphate <=> D-glycero-beta-D-manno-Heptose 7-phosphate (R05645, EC 5.3.1.28). Catalysed by D-sedoheptulose 7-phosphate isomerase: CCDC5180_0099.
* 3-Oxopropanoate <=> Acetyl-CoA. 3-Oxopropanoate + CoA + NAD+ <=> Acetyl-CoA + CO2 + NADH + H+ (R00705, EC 1.2.1.18, 1.2.1.27). Catalysed by malonate-semialdehyde dehydrogenase (acetylating) / methylmalonate-semialdehyde dehydrogenase: CCDC5180_0688.
* 3-Oxopropanoate <=> Acetyl-CoA. 3-Oxopropanoate + CoA + NADP+ <=> Acetyl-CoA + CO2 + NADPH + H+ (R00706, EC 1.2.1.18). Catalysed by malonate-semialdehyde dehydrogenase (acetylating) / methylmalonate-semialdehyde dehydrogenase: CCDC5180_0688.
* O-Phospho-L-homoserine <=> L-Threonine. O-Phospho-L-homoserine + H2O <=> L-Threonine + Orthophosphate (R01466, EC 4.2.3.1). Catalysed by threonine synthase: CCDC5180_1190.
* N-Acylsphingosine <=> Sphingosine. N-Acylsphingosine + H2O <=> Fatty acid + Sphingosine (R01494, EC 3.5.1.23). Catalysed by neutral ceramidase: CCDC5180_0612.
* L-Serine <=> Pyruvate. L-Serine <=> Pyruvate + Ammonia (R00220, EC 4.3.1.17, 4.3.1.19). Catalysed by L-serine dehydratase: CCDC5180_0063; threonine dehydratase: CCDC5180_1443.
* 3-Aminopropanal <=> beta-Alanine. 3-Aminopropanal + NAD+ + H2O <=> beta-Alanine + NADH + H+ (R00904, EC 1.2.1.3). Catalysed by aldehyde dehydrogenase (NAD+): CCDC5180_0132, CCDC5180_0206, CCDC5180_0702.
* 8-Amino-7-(carboxyamino)nonanoate <=> Dethiobiotin. 8-Amino-7-(carboxyamino)nonanoate + ATP <=> Dethiobiotin + ADP + Orthophosphate (R12934, EC 6.3.3.3). Catalysed by dethiobiotin synthetase: CCDC5180_1452.
* 1D-myo-Inositol 3-phosphate <=> myo-Inositol. 1D-myo-Inositol 3-phosphate + H2O <=> myo-Inositol + Orthophosphate (R01187, EC 3.1.3.25). Catalysed by myo-inositol-1(or 4)-monophosphatase: CCDC5180_1469, CCDC5180_2452.
* sn-Glycerol 3-phosphate <=> 1-Acyl-sn-glycerol 3-phosphate. sn-Glycerol 3-phosphate + Acyl-CoA <=> 1-Acyl-sn-glycerol 3-phosphate + CoA (R00851, EC 2.3.1.15). Catalysed by glycerol-3-phosphate O-acyltransferase: CCDC5180_1434, CCDC5180_2259.
* 1-Acyl-sn-glycerol 3-phosphate <=> Phosphatidate. Phosphatidate + CoA <=> 1-Acyl-sn-glycerol 3-phosphate + Acyl-CoA (R02241, EC 2.3.1.51). Catalysed by 1-acyl-sn-glycerol-3-phosphate acyltransferase: CCDC5180_1991.
* 1,2-Diacyl-sn-glycerol <=> Triacylglycerol. Triacylglycerol + CoA <=> 1,2-Diacyl-sn-glycerol + Acyl-CoA (R02251, EC 2.3.1.20). Catalysed by wax synthase / diacylglycerol O-acyltransferase: CCDC5180_0204, CCDC5180_0820, CCDC5180_1313, CCDC5180_2087, CCDC5180_2261, CCDC5180_2808, CCDC5180_2809, CCDC5180_2846, CCDC5180_2946, CCDC5180_3073, CCDC5180_3173, CCDC5180_3417, CCDC5180_3422; diacylglycerol O-acyltransferase / trehalose O-mycolyltransferase / mycolyltransferase Ag85: CCDC5180_0113, CCDC5180_1721, CCDC5180_3482.
* 2,5-Dioxopentanoate <=> 2-Oxoglutarate. 2,5-Dioxopentanoate + NADP+ + H2O <=> 2-Oxoglutarate + NADPH + H+ (R00264, EC 1.2.1.3). Catalysed by aldehyde dehydrogenase (NAD+): CCDC5180_0132, CCDC5180_0206, CCDC5180_0702.
* L-Arogenate <=> L-Phenylalanine. L-Arogenate <=> L-Phenylalanine + H2O + CO2 (R00691, EC 4.2.1.51). Catalysed by prephenate dehydratase: CCDC5180_3516.
* L-Glutamate 5-semialdehyde <=> L-Glutamate. L-Glutamate 5-semialdehyde + NADP+ + H2O <=> L-Glutamate + NADPH + H+ (R13148, EC 1.2.1.88). Catalysed by 1-pyrroline-5-carboxylate dehydrogenase: CCDC5180_1091.
* GDP-4-dehydro-6-deoxy-D-mannose <=> GDP-L-fucose. GDP-L-fucose + NADP+ <=> GDP-4-dehydro-6-deoxy-D-mannose + NADPH + H+ (R05692, EC 1.1.1.271). Catalysed by GDP-L-fucose synthase: CCDC5180_1397.
* Hexadecanoic acid <=> Palmitoyl-CoA. ATP + Hexadecanoic acid + CoA <=> AMP + Palmitoyl-CoA + Diphosphate (R01280, EC 6.2.1.3). Catalysed by long-chain-fatty-acid---CoA ligase: CCDC5180_1996.
